Glycine, serine and threonine metabolism in an organism or community that the file does not name
Subsystem of TannulataAnkara (maureencarey/paradigm), a genome-scale metabolic model of an organism or community that the file does not name. It holds 4 reactions and 2 genes.
The model file names no subsystems; reactions are grouped by the subsystem or pathway that their identifiers have in BiGG, VMH, KEGG or MetaCyc, so a group may be only a fragment of its pathway.

1. Glycine-cleavage complex (GCCa), EC 1.4.4.2
   Glycine + H+ + Lipoylprotein → S Aminomethyldihydrolipoylprotein + CO2  (cytosol)
   Genes: TA03445-t26_1-p1

2. Dihydrolipoamide dehydrogenase (LPD5)
   Dihydrolipoyl carrier protein LarG + NAD+ → H+ + Lipoyl carrier protein LarG + NADH  (cytosol)
   Genes: TA03445-t26_1-p1

3. 2-Oxobutanoate dehydrogenase, cytosolic (OBDHc)
   2-Oxobutanoate + CoA + NAD+ → CO2 + NADH + Propanoyl-CoA  (cytosol)
   Genes: (TA03445-t26_1-p1 and TA06600-t26_1-p1) or TA06600-t26_1-p1

4. GCC2, EC 2.1.2.10
   S aminomethyldihydrolipoamide + 5,6,7,8-Tetrahydrofolate → Dihydrolipoamide + 5,10-Methylenetetrahydrofolate + Ammonium  (cytosol)